65058.66 (emmamglass/PATHGENN): Cysteine and methionine metabolism
Organism: Corynebacterium ulcerans
16 reactions and 22 genes.
The model file names no subsystems; reactions are grouped by the subsystem or pathway that their identifiers have in BiGG, VMH, KEGG or MetaCyc, so a group may be only a fragment of its pathway.
The model names genes by KEGG entries, such as cun:Cul210932_1771. These are probably homologs, not this organism's own genes.

reaction | equation | compartment | EC | gene rule | PMID
(R)-2-hydroxyacid:NAD+ oxidoreductase | (2R)-3-Sulfolactate + NAD <-> 3-Sulfopyruvate + NADH + H+ | cytosol | 1.1.1.272, 1.1.1.337 | cun:Cul210932_1771 | -
L-Serine hydro-lyase (deaminating) | L-Serine <-> Dehydroalanine + H2O | cytosol | 4.3.1.17 | cuc:CULC809_00413 or cun:Cul210932_1325 | -
3-Mercaptolactate:NAD+ oxidoreductase | 3-Mercaptolactate + NAD <-> NADH + H+ + Mercaptopyruvate | cytosol | 1.1.1.27 | cuc:CULC809_00347 or cuc:CULC809_02073 | -
3-Mercaptopyruvate:cyanide sulfurtransferase | Mercaptopyruvate + Sulfite <-> Pyruvate + H2S2O3 | cytosol | 2.8.1.2 | bri:FDF13_08965 or cun:Cul210932_0065 or cul:CULC22_02100 or cul:CULC22_00533 | -
Serine Acetyltransferase | Acetyl-CoA + L-Serine <-> CoA + O-Acetyl-L-serine | cytosol | 2.3.1.30 | cul:CULC22_01875 or mhz:Metho_0595 or mem:Memar_0453 | -
Cysteine Synthase | H2S + O-Acetyl-L-serine -> Acetate + L-Cysteine | cytosol | 2.5.1.47, 2.5.1.65 | cul:CULC22_01874 | -
Homoserine O-Succinyltransferase | Succinyl-CoA + L-Homoserine -> O-Succinyl-L-homoserine + CoA | cytosol | 2.3.1.46 | cun:Cul210932_0520 | -
Acetyl-CoA:L-homoserine O-acetyltransferase | Acetyl-CoA + L-Homoserine -> CoA + O-Acetyl-L-homoserine | cytosol | 2.3.1.31 | cun:Cul210932_0520 | -
O-Acetyl-L-Homoserine:Hydrogen Sulfide S-(3-Amino-3-Carboxypropyl)Transferase | O-Acetyl-L-homoserine + H2S -> Homocysteine + Acetate | cytosol | 2.5.1.49, 4.2.99.10 | cun:Cul210932_0527 | -
5-Methyltetrahydrofolate:L-homocysteine S-methyltransferase | Homocysteine + 5-Methyltetrahydrofolate <-> L-Methionine + Tetrahydrofolate | cytosol | 2.1.1.13 | cun:Cul210932_1163 | -
Methionine Adenosyltransferase | H2O + ATP + L-Methionine -> Phosphate + PPi + S-Adenosyl-L-methionine + H+ | cytosol | 2.5.1.6 | cun:Cul210932_1290 | -
DNA (cytosine-5-)-methyltransferase | DNA cytosine + S-Adenosyl-L-methionine <-> DNA 5-methylcytosine + S-Adenosyl-homocysteine + H+ | cytosol | 2.1.1.37 | ank:AnaeK_3948 or aeq:AEQU_2084 | -
ADENOSYLHOMOCYSTEINASE-RXN | H2O + S-Adenosyl-homocysteine <-> Homocysteine + Adenosine | cytosol | 3.3.1.1 | cul:CULC22_00571 | -
L-methionine:oxidized-thioredoxin S-oxidoreductase | H2O + L-Methionine + trdox <-> L-Methionine S-oxide + trdrd | cytosol | 1.8.4.13, 1.8.4.14 | fis:FIS3754_11970 | -
Putrescine Aminopropyltransferase | Putrescine + S-Adenosylmethioninamine <-> 5-Methylthioadenosine + Spermidine + H+ | cytosol | 2.5.1.16 | cfus:CYFUS_005607 | -
S-Adenosylmethioninamine:Spermidine 3-Aminopropyltransferase | Spermine + H+ + 5-Methylthioadenosine <-> Spermidine + S-Adenosylmethioninamine | cytosol | 2.5.1.16, 2.5.1.22 | cfus:CYFUS_005607 | -